Pyridoxine Metabolism in Yarrowia lipolytica CLIB122
Subsystem of Model Exported from COBRA Toolbox (Ampholyt/ppa-yli-comparison), a genome-scale metabolic model of Yarrowia lipolytica CLIB122. It holds 9 reactions and 3 genes.

reaction | equation | compartment | EC | gene rule | PMID
O Phospho 4 hydroxy L threonine2 oxoglutarate aminotransferase | L_Glutamate + 2 Oxo 3 hydroxy 4 phosphobutanoate <=> 2_Oxoglutarate + O Phospho 4 hydroxy L threonine | cytoplasm | 2.6.1.52 | YALI0F06468g | -
pyridoxine kinase | ATP + Pyridoxine => ADP + H + Pyridoxine 5 phosphate | cytoplasm | 2.7.1.35 | YALI0A08668g | -
pyridoxine 5 phosphate oxidase | O2 + Pyridoxine 5 phosphate <=> Hydrogen_peroxide + Pyridoxal 5 phosphate | cytoplasm | - | YALI0D14322g | -
pyridoxine oxidase | O2 + Pyridoxine <=> Hydrogen_peroxide + Pyridoxal | cytoplasm | 1.1.3.12, 1.4.3.5 | YALI0D14322g | -
pyridoxal oxidase | 2 H2O + Ammonium + 0.5 O2 + Pyridoxal <=> 2 Hydrogen_peroxide + Pyridoxamine | cytoplasm | 1.4.3.5 | YALI0D14322g | -
pyridoxamine kinase | ATP + Pyridoxamine => ADP + H + Pyridoxamine 5 phosphate | cytoplasm | 2.7.1.35 | YALI0A08668g | -
hypothetical enyme | H2O + Pyridoxamine 5 phosphate => Phosphate + Pyridoxamine | cytoplasm | 3.1.3.74 | - | -
pyridoxamine 5 phosphate oxidase | H2O + O2 + Pyridoxamine 5 phosphate => Hydrogen_peroxide + Ammonium + Pyridoxal 5 phosphate | cytoplasm | 1.4.3.5 | YALI0D14322g | -
pyridoxal kinase | ATP + Pyridoxal => ADP + H + Pyridoxal 5 phosphate | cytoplasm | 2.7.1.35 | YALI0A08668g | -